Lactobacillus plantarum strain P31 (Tjmoutinho/Lactobacillus): Ubiquinone and other terpenoid-quinone biosynthesis
Organism: Lactiplantibacillus plantarum
7 reactions and 8 genes.
The model file names no subsystems; reactions are grouped by the subsystem or pathway that their identifiers have in BiGG, VMH, KEGG or MetaCyc, so a group may be only a fragment of its pathway.

reaction | equation | compartment | EC | gene rule | PMID
rxn00527_c: L-Tyrosine:2-oxoglutarate aminotransferase | 2-Oxoglutarate + L-Tyrosine ⇌ L-Glutamate + p-hydroxyphenylpyruvate | cytosol | 2.6.1.1, 2.6.1.5, 2.6.1.57 | (1590_._328_._peg_._1743 or 1590_._328_._peg_._1879 or 1590_._328_._peg_._1880 or 1590_._328_._peg_._2705 or 1590_._328_._peg_._2707 or 1590_._328_._peg_._3148 or 1590_._328_._peg_._711) or 1590_._328_._peg_._2876 | -
rxn03893_c: all-trans-octaprenyl-diphosphate:4-hydroxybenzoate 3-octaprenyltransferase | 4-Hydroxybenzoate + Farnesylfarnesylgeraniol → PPi + H+ + 3-Octaprenyl-4-hydroxybenzoate | cytosol | 2.5.1.-, 2.5.1.39 | - | -
rxn03393_c: 3-octaprenyl-4-hydroxybenzoate carboxy-lyase | H+ + 3-Octaprenyl-4-hydroxybenzoate → CO2 + 2-Octaprenylphenol | cytosol | 4.1.1.- | - | -
rxn03395_c: S-adenosyl-L-methionine:3-(all-trans-octaprenyl)benzene-1,2-diol 2-O-methyltransferase | S-Adenosyl-L-methionine + 2-Octaprenyl-6-hydroxyphenol → S-Adenosyl-homocysteine + H+ + 2-Octaprenyl-6-methoxyphenol | cytosol | 2.1.1.222 | - | -
rxn03397_c | S-Adenosyl-L-methionine + 2-Octaprenyl-6-methoxy-1,4-benzoquinone → S-Adenosyl-homocysteine + H+ + 2-Octaprenyl-3-methyl-6-methoxy-1,4-benzoquinone | cytosol | 2.1.1.201 | - | -
rxn04139_c: 2-Octaprenyl-3-methyl-6-methoxy-1,4-benzoquinone ,NADPH2:oxygen oxidoreductase | NADPH + O2 + H+ + 2-Octaprenyl-3-methyl-6-methoxy-1,4-benzoquinone → H2O + NADP + 2-Octaprenyl-3-methyl-5-hydroxy-6-methoxy-1,4-benzoquinone | cytosol | 1.14.13.- | - | -
rxn11946_c: 3-demethylubiquinone-9 3-o-methyltransferase | S-Adenosyl-L-methionine + 2-Octaprenyl-3-methyl-5-hydroxy-6-methoxy-1,4-benzoquinone → S-Adenosyl-homocysteine + H+ + Ubiquinone-8 | cytosol | 2.1.1.64 | - | -

Genes: 1590_._328_._peg_._1743, 1590_._328_._peg_._1879, 1590_._328_._peg_._1880, 1590_._328_._peg_._2705, 1590_._328_._peg_._2707, 1590_._328_._peg_._3148, 1590_._328_._peg_._711, 1590_._328_._peg_._2876